AGORA2 Acinetobacter baumannii NIPH 290: Glycerophospholipid metabolism (part 2 of 2)
Organism: Acinetobacter baumannii NIPH 290
182 reactions and 24 genes.

96. isotetradecanoyl-phosphatidate cytidylyltransferase, EC 2.7.7.41
   CTP + proton + 1,2-diisotetradecanoyl-sn-glycerol 3-phosphate (12-methyl-tridecanoyl, iso-C14) => CDP-1,2-diisotetradecanoylglycerol (12-methyl-tridecanoyl, iso-C14) + Diphosphate  (cytosol)
   Genes: F914_RS13555

97. isotetradecanoyl-CDPdiacylglycerolsn-glycerol-3-phosphate 3-phosphatidyltransferase, EC 2.7.8.5
   CDP-1,2-diisotetradecanoylglycerol (12-methyl-tridecanoyl, iso-C14) + Glycerol 3-phosphate => CMP + proton + Phosphatidylglycerophosphate (12-methyltridecanoyl, iso-C14)  (cytosol)
   Genes: F914_RS21945

98. isotetradecanoyl-Phosphatidylglycerophosphate phosphohydrolase, EC 3.1.3.27
   Water + Phosphatidylglycerophosphate (12-methyltridecanoyl, iso-C14) => Phosphatidylglycerol (12-methyltridecanoyl, iso-C14) + hydrogenphosphate  (cytosol)
   Genes: F914_RS05690

99. isotetradecanoyl-CDPdiacylglycerol-serine O-phosphatidyltransferase, EC 2.7.8.8
   CDP-1,2-diisotetradecanoylglycerol (12-methyl-tridecanoyl, iso-C14) + L-serine => CMP + proton + Phosphatidylserine (12-methyl-tridecanoyl, iso-C14)  (cytosol)
   Genes: F914_RS07550

100. isotetradecanoyl-phosphatidylserine decarboxylase, EC 4.1.1.65
   proton + Phosphatidylserine (12-methyl-tridecanoyl, iso-C14) => Carbon dioxide + Phosphatidylethanolamine (12-methyl-tridecanoyl, iso-C14)  (cytosol)
   Genes: F914_RS05750

101. isopentadecanoyl-glycerol-3-phosphate O-acyltransferase, EC 2.3.1.15
   Glycerol 3-phosphate + proton + fa3coa,Iso-C15:0 CoA Isopentadecanoyl-CoA => 1-isopentadecanoyl-sn-glycerol 3-phosphate (13-methyl-tetradecanoyl, iso-C15) + Coenzyme A  (cytosol)
   Genes: F914_RS07165

102. isopentadecanoyl-1-acylglycerol-3-phosphate O-acyltransferase, EC 2.3.1.51
   1-isopentadecanoyl-sn-glycerol 3-phosphate (13-methyl-tetradecanoyl, iso-C15) + fa3coa,Iso-C15:0 CoA Isopentadecanoyl-CoA => Coenzyme A + proton + 1,2-diisopentadecanoyl-sn-glycerol 3-phosphate (13-methyl-tetradecanoyl, iso-C15)  (cytosol)
   Genes: F914_RS07670 or F914_RS09195

103. isopentadecanoyl-phosphatidate cytidylyltransferase, EC 2.7.7.41
   CTP + proton + 1,2-diisopentadecanoyl-sn-glycerol 3-phosphate (13-methyl-tetradecanoyl, iso-C15) => CDP-1,2-diisopentadecanoylglycerol (13-methyl-tetradecanoyl, iso-C15) + Diphosphate  (cytosol)
   Genes: F914_RS13555

104. isopentadecanoyl-CDPdiacylglycerolsn-glycerol-3-phosphate 3-phosphatidyltransferase, EC 2.7.8.5
   CDP-1,2-diisopentadecanoylglycerol (13-methyl-tetradecanoyl, iso-C15) + Glycerol 3-phosphate => CMP + proton + Phosphatidylglycerophosphate (13-methyltetradecanoyl, iso-C15)  (cytosol)
   Genes: F914_RS21945

105. isopentadecanoyl-Phosphatidylglycerophosphate phosphohydrolase, EC 3.1.3.27
   Water + Phosphatidylglycerophosphate (13-methyltetradecanoyl, iso-C15) => Phosphatidylglycerol (13-methyltetradecanoyl, iso-C15) + hydrogenphosphate  (cytosol)
   Genes: F914_RS05690

106. isopentadecanoyl-CDPdiacylglycerol-serine O-phosphatidyltransferase, EC 2.7.8.8
   CDP-1,2-diisopentadecanoylglycerol (13-methyl-tetradecanoyl, iso-C15) + L-serine => CMP + proton + Phosphatidylserine (13-methyl-tetradecanoyl, iso-C15)  (cytosol)
   Genes: F914_RS07550

107. isopentadecanoyl-phosphatidylserine decarboxylase, EC 4.1.1.65
   proton + Phosphatidylserine (13-methyl-tetradecanoyl, iso-C15) => Carbon dioxide + Phosphatidylethanolamine (13-methyl-tetradecanoyl, iso-C15)  (cytosol)
   Genes: F914_RS05750

108. isohexadecanoyl-glycerol-3-phosphate O-acyltransferase, EC 2.3.1.15
   Glycerol 3-phosphate + proton + fa6coa,Iso-C16:0 CoA Isohexadecanoyl-CoA => 1-isohexadecanoyl-sn-glycerol 3-phosphate (14-methyl-pentadecanoyl, iso-C16) + Coenzyme A  (cytosol)
   Genes: F914_RS07165

109. isohexadecanoyl-1-acylglycerol-3-phosphate O-acyltransferase, EC 2.3.1.51
   1-isohexadecanoyl-sn-glycerol 3-phosphate (14-methyl-pentadecanoyl, iso-C16) + fa6coa,Iso-C16:0 CoA Isohexadecanoyl-CoA => Coenzyme A + proton + 1,2-diisohexadecanoyl-sn-glycerol 3-phosphate (14-methyl-pentadecanoyl, iso-C16)  (cytosol)
   Genes: F914_RS07670 or F914_RS09195

110. isohexadecanoyl-phosphatidate cytidylyltransferase, EC 2.7.7.41
   CTP + proton + 1,2-diisohexadecanoyl-sn-glycerol 3-phosphate (14-methyl-pentadecanoyl, iso-C16) => CDP-1,2-diisohexadecanoylglycerol (14-methyl-pentadecanoyl, iso-C16) + Diphosphate  (cytosol)
   Genes: F914_RS13555

111. isohexadecanoyl-CDPdiacylglycerolsn-glycerol-3-phosphate 3-phosphatidyltransferase, EC 2.7.8.5
   CDP-1,2-diisohexadecanoylglycerol (14-methyl-pentadecanoyl, iso-C16) + Glycerol 3-phosphate => CMP + proton + Phosphatidylglycerophosphate (14-methylpentadecanoyl, iso-C16)  (cytosol)
   Genes: F914_RS21945

112. isohexadecanoyl-Phosphatidylglycerophosphate phosphohydrolase, EC 3.1.3.27
   Water + Phosphatidylglycerophosphate (14-methylpentadecanoyl, iso-C16) => Phosphatidylglycerol (14-methylpentadecanoyl, iso-C16) + hydrogenphosphate  (cytosol)
   Genes: F914_RS05690

113. isohexadecanoyl-CDPdiacylglycerol-serine O-phosphatidyltransferase, EC 2.7.8.8
   CDP-1,2-diisohexadecanoylglycerol (14-methyl-pentadecanoyl, iso-C16) + L-serine => CMP + proton + Phosphatidylserine (14-methyl-pentadecanoyl, iso-C16)  (cytosol)
   Genes: F914_RS07550

114. isohexadecanoyl-phosphatidylserine decarboxylase, EC 4.1.1.65
   proton + Phosphatidylserine (14-methyl-pentadecanoyl, iso-C16) => Carbon dioxide + Phosphatidylethanolamine (14-methyl-pentadecanoyl, iso-C16)  (cytosol)
   Genes: F914_RS05750

115. isoheptadecanoyl-glycerol-3-phosphate O-acyltransferase, EC 2.3.1.15
   Glycerol 3-phosphate + fa11coa, Iso-C17:0 CoA Isoheptadecanoyl-CoA => 1-isoheptadecanoyl-sn-glycerol 3-phosphate (15-methyl-hexadecanoyl, iso-C17) + Coenzyme A  (cytosol)
   Genes: F914_RS07165

116. isoheptadecanoyl-1-acylglycerol-3-phosphate O-acyltransferase, EC 2.3.1.51
   1-isoheptadecanoyl-sn-glycerol 3-phosphate (15-methyl-hexadecanoyl, iso-C17) + fa11coa, Iso-C17:0 CoA Isoheptadecanoyl-CoA => Coenzyme A + 1,2-diisoheptadecanoyl-sn-glycerol 3-phosphate (15-methyl-hexadecanoyl, iso-C17)  (cytosol)
   Genes: F914_RS07670 or F914_RS09195

117. isoheptadecanoyl-phosphatidate cytidylyltransferase, EC 2.7.7.41
   CTP + proton + 1,2-diisoheptadecanoyl-sn-glycerol 3-phosphate (15-methyl-hexadecanoyl, iso-C17) => CDP-1,2-diisoheptadecanoylglycerol (15-methyl-hexadecanoyl, iso-C17) + Diphosphate  (cytosol)
   Genes: F914_RS13555

118. isoheptadecanoyl-CDPdiacylglycerolsn-glycerol-3-phosphate 3-phosphatidyltransferase, EC 2.7.8.5
   CDP-1,2-diisoheptadecanoylglycerol (15-methyl-hexadecanoyl, iso-C17) + Glycerol 3-phosphate => CMP + proton + Phosphatidylglycerophosphate (15-methyl-hexadecanoyl, iso-C17)  (cytosol)
   Genes: F914_RS21945

119. isoheptadecanoyl-Phosphatidylglycerophosphate phosphohydrolase, EC 3.1.3.27
   Water + Phosphatidylglycerophosphate (15-methyl-hexadecanoyl, iso-C17) => Phosphatidylglycerol (15-methyl-hexadecanoyl, iso-C17) + hydrogenphosphate  (cytosol)
   Genes: F914_RS05690

120. isoheptadecanoyl-CDPdiacylglycerol-serine O-phosphatidyltransferase, EC 2.7.8.8
   CDP-1,2-diisoheptadecanoylglycerol (15-methyl-hexadecanoyl, iso-C17) + L-serine => CMP + proton + Phosphatidylserine (15-methyl-hexadecanoyl, iso-C17)  (cytosol)
   Genes: F914_RS07550

121. isoheptadecanoyl-phosphatidylserine decarboxylase, EC 4.1.1.65
   proton + Phosphatidylserine (15-methyl-hexadecanoyl, iso-C17) => Carbon dioxide + Phosphatidylethanolamine (15-methyl-hexadecanoyl, iso-C17)  (cytosol)
   Genes: F914_RS05750

122. Glycerol-3-Phosphate Dehydrogenase (NAD), EC 1.1.1.94
   Glycerol 3-phosphate + Nicotinamide adenine dinucleotide <=> Dihydroxyacetone phosphate + proton + Nicotinamide adenine dinucleotide - reduced  (cytosol)
   Genes: F914_RS11880

123. Alkaline Phosphatase, EC 3.1.3.1
   Dihydroxyacetone phosphate + Water => glycerone + hydrogenphosphate  (cytosol)
   Genes: F914_RS21195

124. glycerol-3-phosphate dehydrogenase (NADP), EC 1.1.1.94
   Glycerol 3-phosphate + Nicotinamide adenine dinucleotide phosphate => Dihydroxyacetone phosphate + proton + Nicotinamide adenine dinucleotide phosphate - reduced  (cytosol)
   Genes: F914_RS11880

125. glycerol-3-phosphate dehydrogenase (ubiquinone-8), EC 1.1.99.5
   Glycerol 3-phosphate + Ubiquinone-8 => Dihydroxyacetone phosphate + Ubiquinol-8  (cytosol)
   Genes: F914_RS09630

126. glycerol-3-phosphate dehydrogenase (menaquinone-8), EC 1.1.99.5
   Glycerol 3-phosphate + Menaquinone 8 => Dihydroxyacetone phosphate + Menaquinol 8  (cytosol)
   Genes: F914_RS09630

127. glycerol-3-phosphate dehydrogenase (demethylmenaquinone-8), EC 1.1.99.5
   2-Demethylmenaquinone 8 + Glycerol 3-phosphate => 2-Demethylmenaquinol 8 + Dihydroxyacetone phosphate  (cytosol)
   Genes: F914_RS09630

128. glycerol 3 phosphate dehydrogenase FAD irreversible
   Flavin adenine dinucleotide oxidized + Glycerol 3-phosphate => Dihydroxyacetone phosphate + Flavin adenine dinucleotide reduced  (cytosol)
   Genes: F914_RS09630

129. Phosphatidylserine syntase (n-C14:0), EC 2.7.8.8
   CDP-1,2-ditetradecanoylglycerol + L-serine => CMP + proton + phosphatidylserine (ditetradecanoyl, n-C14:0)  (cytosol)
   Genes: F914_RS07550

130. Phosphatidylserine decarboxylase (n-C14:0), EC 4.1.1.65
   proton + phosphatidylserine (ditetradecanoyl, n-C14:0) => Carbon dioxide + phosphatidylethanolamine (ditetradecanoyl, n-C14:0)  (cytosol)
   Genes: F914_RS05750

131. 6-carboxyhexanoate-CoA ligase, EC 6.2.1.14
   ATP + Coenzyme A + Pimelate => AMP + Pimeloyl-CoA + Diphosphate  (cytosol)

132. diacylglycerol kinase (n-C12:0), EC 2.7.1.107
   1,2-Diacyl-sn-glycerol (didodecanoyl, n-C12:0) + ATP => ADP + proton + 1,2-didodecanoyl-sn-glycerol 3-phosphate  (cytosol)
   Genes: F914_RS09670

133. diacylglycerol kinase (n-C14:0), EC 2.7.1.107
   1,2-Diacyl-sn-glycerol (ditetradecanoyl, n-C14:0) + ATP => ADP + proton + 1,2-ditetradecanoyl-sn-glycerol 3-phosphate  (cytosol)
   Genes: F914_RS09670

134. diacylglycerol kinase (n-C14:1), EC 2.7.1.107
   1,2-Diacyl-sn-glycerol (ditetradec-7-enoyl, n-C14:1) + ATP => ADP + proton + 1,2-ditetradec-7-enoyl-sn-glycerol 3-phosphate  (cytosol)
   Genes: F914_RS09670

135. diacylglycerol kinase (n-C16:0), EC 2.7.1.107
   1,2-Diacyl-sn-glycerol (dihexadecanoyl, n-C16:0) + ATP => ADP + proton + 1,2-dihexadecanoyl-sn-glycerol 3-phosphate  (cytosol)
   Genes: F914_RS09670

136. diacylglycerol kinase (n-C16:1), EC 2.7.1.107
   1,2-Diacyl-sn-glycerol (dihexadec-9-enoyl, n-C16:1) + ATP => ADP + proton + 1,2-dihexadec-9-enoyl-sn-glycerol 3-phosphate  (cytosol)
   Genes: F914_RS09670

137. diacylglycerol kinase (n-C18:0), EC 2.7.1.107
   1,2-Diacyl-sn-glycerol (dioctadecanoyl, n-C18:0) + ATP => ADP + proton + 1,2-dioctadecanoyl-sn-glycerol 3-phosphate  (cytosol)
   Genes: F914_RS09670

138. diacylglycerol kinase (n-C18:1), EC 2.7.1.107
   1,2-Diacyl-sn-glycerol (dioctadec-11-enoyl, n-C18:1) + ATP => ADP + proton + 1,2-dioctadec-11-enoyl-sn-glycerol 3-phosphate  (cytosol)
   Genes: F914_RS09670

139. Glycerophosphodiester Phosphodiesterase (Glycerophosphocholine), EC 3.1.4.2, 3.1.4.46
   sn-Glycero-3-phosphocholine + Water => Choline + Glycerol 3-phosphate + proton  (cytosol)
   Genes: F914_RS08205 or F914_RS09680 or F914_RS22770

140. anteisoheptadecanoyl-Diacylglycerol kinase, EC 2.7.1.107
   1,2-Dianteisoheptadecanoyl-sn-glycerol + ATP => ADP + proton + 1,2-dianteisoheptadecanoyl-sn-glycerol 3-phosphate (14-methyl-hexadecanoyl, anteiso-C17)  (cytosol)
   Genes: F914_RS09670

141. anteisopentadecanoyl-Diacylglycerol kinase, EC 2.7.1.107
   1,2-Dianteisopentadecanoyl-sn-glycerol + ATP => ADP + proton + 1,2-dianteisopentadecanoyl-sn-glycerol 3-phosphate (12-methyl-tetradecanoyl, anteiso-C15)  (cytosol)
   Genes: F914_RS09670

142. isoheptadecanoyl-Diacylglycerol kinase, EC 2.7.1.107
   1,2-Diisoheptadecanoyl-sn-glycerol + ATP => ADP + proton + 1,2-diisoheptadecanoyl-sn-glycerol 3-phosphate (15-methyl-hexadecanoyl, iso-C17)  (cytosol)
   Genes: F914_RS09670

143. isohexadecanoyl-Diacylglycerol kinase, EC 2.7.1.107
   1,2-Diisohexadecanoyl-sn-glycerol + ATP => ADP + proton + 1,2-diisohexadecanoyl-sn-glycerol 3-phosphate (14-methyl-pentadecanoyl, iso-C16)  (cytosol)
   Genes: F914_RS09670

144. isopentadecanoyl-Diacylglycerol kinase, EC 2.7.1.107
   1,2-Diisopentadecanoyl-sn-glycerol + ATP => ADP + proton + 1,2-diisopentadecanoyl-sn-glycerol 3-phosphate (13-methyl-tetradecanoyl, iso-C15)  (cytosol)
   Genes: F914_RS09670

145. isotetradecanoyl-Diacylglycerol kinase, EC 2.7.1.107
   1,2-Diisotetradecanoyl-sn-glycerol + ATP => ADP + proton + 1,2-diisotetradecanoyl-sn-glycerol 3-phosphate (12-methyl-tridecanoyl, iso-C14)  (cytosol)
   Genes: F914_RS09670

146. Lysophospholipase L1 (2-acylglycerophosphoethanolamine, n-C12:0), EC 3.1.1.5
   1-Acyl-sn-glycero-3-phosphoethanolamine (n-C12:0) + Water => laurate + sn-Glycero-3-phosphoethanolamine + proton  (cytosol)
   Genes: F914_RS13320 or F914_RS13025 or F914_RS11090 or F914_RS11640

147. Glycerophosphodiester phosphodiesterase (Glycerophosphoethanolamine), EC 3.1.4.46
   sn-Glycero-3-phosphoethanolamine + Water => Ethanolamine + Glycerol 3-phosphate + proton  (cytosol)
   Genes: F914_RS09680 or F914_RS08205 or F914_RS22770

148. Lysophospholipase L1 (2-acylglycerophosphoethanolamine, n-C14:0), EC 3.1.1.5
   1-Acyl-sn-glycero-3-phosphoethanolamine (n-C14:0) + Water => sn-Glycero-3-phosphoethanolamine + proton + tetradecanoate (n-C14:0)  (cytosol)
   Genes: F914_RS13025 or F914_RS13320 or F914_RS11090 or F914_RS11640

149. Lysophospholipase L1 (2-acylglycerophosphoethanolamine, n-C14:1), EC 3.1.1.5
   1-Acyl-sn-glycero-3-phosphoethanolamine (n-C14:1) + Water => sn-Glycero-3-phosphoethanolamine + proton + tetradecenoate (n-C14:1)  (cytosol)
   Genes: F914_RS11640 or F914_RS11090 or F914_RS13320 or F914_RS13025

150. Lysophospholipase L1 (2-acylglycerophosphoethanolamine, n-C16:0), EC 3.1.1.5
   1-Acyl-sn-glycero-3-phosphoethanolamine (n-C16:0) + Water => sn-Glycero-3-phosphoethanolamine + proton + Hexadecanoate (n-C16:0)  (cytosol)
   Genes: F914_RS13320 or F914_RS13025 or F914_RS11090 or F914_RS11640

151. Lysophospholipase L1 (2-acylglycerophosphoethanolamine, n-C16:1), EC 3.1.1.5
   1-Acyl-sn-glycero-3-phosphoethanolamine (n-C16:1) + Water => sn-Glycero-3-phosphoethanolamine + proton + Hexadecenoate (n-C16:1)  (cytosol)
   Genes: F914_RS11640 or F914_RS11090 or F914_RS13025 or F914_RS13320

152. Lysophospholipase L1 (2-acylglycerophosphoethanolamine, n-C18:0), EC 3.1.1.5
   1-Acyl-sn-glycero-3-phosphoethanolamine (n-C18:0) + Water => sn-Glycero-3-phosphoethanolamine + proton + octadecanoate (n-C18:0)  (cytosol)
   Genes: F914_RS11090 or F914_RS11640 or F914_RS13025 or F914_RS13320

153. Lysophospholipase L1 (2-acylglycerophosphoethanolamine, n-C18:1), EC 3.1.1.5
   1-Acyl-sn-glycero-3-phosphoethanolamine (n-C18:1) + Water => sn-Glycero-3-phosphoethanolamine + proton + octadecenoate (n-C18:1)  (cytosol)
   Genes: F914_RS11640 or F914_RS11090 or F914_RS13025 or F914_RS13320

154. Lysophospholipase L1 (2-acylglycerophosphoglycerol, n-C12:0), EC 3.1.1.5
   1-Acyl-sn-glycero-3-phosphoglycerol (n-C12:0) + Water => laurate + Glycerophosphoglycerol + proton  (cytosol)
   Genes: F914_RS11090 or F914_RS11640 or F914_RS13320 or F914_RS13025

155. Glycerophosphodiester phosphodiesterase (Glycerophosphoglycerol), EC 3.1.4.46
   Glycerophosphoglycerol + Water => Glycerol 3-phosphate + Glycerol + proton  (cytosol)
   Genes: F914_RS22770 or F914_RS08205 or F914_RS09680

156. Lysophospholipase L1 (2-acylglycerophosphoglycerol, n-C14:0), EC 3.1.1.5
   1-Acyl-sn-glycero-3-phosphoglycerol (n-C14:0) + Water => Glycerophosphoglycerol + proton + tetradecanoate (n-C14:0)  (cytosol)
   Genes: F914_RS13025 or F914_RS13320 or F914_RS11640 or F914_RS11090

157. Lysophospholipase L1 (2-acylglycerophosphoglycerol, n-C14:1), EC 3.1.1.5
   1-Acyl-sn-glycero-3-phosphoglycerol (n-C14:1) + Water => Glycerophosphoglycerol + proton + tetradecenoate (n-C14:1)  (cytosol)
   Genes: F914_RS11640 or F914_RS11090 or F914_RS13320 or F914_RS13025

158. Lysophospholipase L1 (2-acylglycerophosphoglycerol, n-C16:0), EC 3.1.1.5
   1-Acyl-sn-glycero-3-phosphoglycerol (n-C16:0) + Water => Glycerophosphoglycerol + proton + Hexadecanoate (n-C16:0)  (cytosol)
   Genes: F914_RS11640 or F914_RS11090 or F914_RS13320 or F914_RS13025

159. Lysophospholipase L1 (2-acylglycerophosphoglycerol, n-C16:1), EC 3.1.1.5
   1-Acyl-sn-glycero-3-phosphoglycerol (n-C16:1) + Water => Glycerophosphoglycerol + proton + Hexadecenoate (n-C16:1)  (cytosol)
   Genes: F914_RS11090 or F914_RS11640 or F914_RS13320 or F914_RS13025

160. Lysophospholipase L1 (2-acylglycerophosphoglycerol, n-C18:0), EC 3.1.1.5
   1-Acyl-sn-glycero-3-phosphoglycerol (n-C18:0) + Water => Glycerophosphoglycerol + proton + octadecanoate (n-C18:0)  (cytosol)
   Genes: F914_RS13025 or F914_RS13320 or F914_RS11090 or F914_RS11640

161. Lysophospholipase L1 (2-acylglycerophosphoglycerol, n-C18:1), EC 3.1.1.5
   1-Acyl-sn-glycero-3-phosphoglycerol (n-C18:1) + Water => Glycerophosphoglycerol + proton + octadecenoate (n-C18:1)  (cytosol)
   Genes: F914_RS11640 or F914_RS11090 or F914_RS13320 or F914_RS13025

162. Lysophospholipase L2 (2-acylglycerophosphotidate, n-C12:0), EC 3.1.1.5
   2-dodecanoyl-sn-glycerol 3-phosphate + Water => laurate + Glycerol 3-phosphate + 2 proton  (cytosol)
   Genes: F914_RS13320 or F914_RS13025 or F914_RS11640 or F914_RS11090

163. Lysophospholipase L2 (2-acylglycerophosphotidate, n-C14:0), EC 3.1.1.5
   2-tetradecanoyl-sn-glycerol 3-phosphate + Water => Glycerol 3-phosphate + 2 proton + tetradecanoate (n-C14:0)  (cytosol)
   Genes: F914_RS13320 or F914_RS13025 or F914_RS11640 or F914_RS11090

164. Lysophospholipase L2 (2-acylglycerophosphotidate, n-C14:1), EC 3.1.1.5
   2-tetradec-7-enoyl-sn-glycerol 3-phosphate + Water => Glycerol 3-phosphate + 2 proton + tetradecenoate (n-C14:1)  (cytosol)
   Genes: F914_RS13320 or F914_RS13025 or F914_RS11090 or F914_RS11640

165. Lysophospholipase L2 (2-acylglycerophosphotidate, n-C16:0), EC 3.1.1.5
   2-hexadecanoyl-sn-glycerol 3-phosphate + Water => Glycerol 3-phosphate + 2 proton + Hexadecanoate (n-C16:0)  (cytosol)
   Genes: F914_RS13025 or F914_RS13320 or F914_RS11090 or F914_RS11640

166. Lysophospholipase L2 (2-acylglycerophosphotidate, n-C16:1), EC 3.1.1.5
   2-hexadec-9-enoyl-sn-glycerol 3-phosphate + Water => Glycerol 3-phosphate + 2 proton + Hexadecenoate (n-C16:1)  (cytosol)
   Genes: F914_RS11090 or F914_RS11640 or F914_RS13320 or F914_RS13025

167. Lysophospholipase L2 (2-acylglycerophosphotidate, n-C18:0), EC 3.1.1.5
   2-octadecanoyl-sn-glycerol 3-phosphate + Water => Glycerol 3-phosphate + 2 proton + octadecanoate (n-C18:0)  (cytosol)
   Genes: F914_RS11090 or F914_RS11640 or F914_RS13025 or F914_RS13320

168. Lysophospholipase L2 (2-acylglycerophosphotidate, n-C18:1), EC 3.1.1.5
   2-octadec-11-enoyl-sn-glycerol 3-phosphate + Water => Glycerol 3-phosphate + 2 proton + octadecenoate (n-C18:1)  (cytosol)
   Genes: F914_RS13320 or F914_RS13025 or F914_RS11640 or F914_RS11090

169. Lysophospholipase L2 (2-acylglycerophosphoethanolamine, n-C12:0), EC 3.1.1.5
   2-Acyl-sn-glycero-3-phosphoethanolamine (n-C12:0) + Water => laurate + sn-Glycero-3-phosphoethanolamine + proton  (cytosol)
   Genes: F914_RS13320 or F914_RS13025 or F914_RS11640 or F914_RS11090

170. Lysophospholipase L2 (2-acylglycerophosphoethanolamine, n-C14:0), EC 3.1.1.5
   2-Acyl-sn-glycero-3-phosphoethanolamine (n-C14:0) + Water => sn-Glycero-3-phosphoethanolamine + proton + tetradecanoate (n-C14:0)  (cytosol)
   Genes: F914_RS13320 or F914_RS13025 or F914_RS11640 or F914_RS11090

171. Lysophospholipase L2 (2-acylglycerophosphoethanolamine, n-C14:1), EC 3.1.1.5
   2-Acyl-sn-glycero-3-phosphoethanolamine (n-C14:1) + Water => sn-Glycero-3-phosphoethanolamine + proton + tetradecenoate (n-C14:1)  (cytosol)
   Genes: F914_RS13025 or F914_RS13320 or F914_RS11640 or F914_RS11090

172. Lysophospholipase L2 (2-acylglycerophosphoethanolamine, n-C16:0), EC 3.1.1.5
   2-Acyl-sn-glycero-3-phosphoethanolamine (n-C16:0) + Water => sn-Glycero-3-phosphoethanolamine + proton + Hexadecanoate (n-C16:0)  (cytosol)
   Genes: F914_RS11090 or F914_RS11640 or F914_RS13025 or F914_RS13320

173. Lysophospholipase L2 (2-acylglycerophosphoethanolamine, n-C16:1), EC 3.1.1.5
   2-Acyl-sn-glycero-3-phosphoethanolamine (n-C16:1) + Water => sn-Glycero-3-phosphoethanolamine + proton + Hexadecenoate (n-C16:1)  (cytosol)
   Genes: F914_RS11640 or F914_RS11090 or F914_RS13025 or F914_RS13320

174. Lysophospholipase L2 (2-acylglycerophosphoethanolamine, n-C18:0), EC 3.1.1.5
   2-Acyl-sn-glycero-3-phosphoethanolamine (n-C18:0) + Water => sn-Glycero-3-phosphoethanolamine + proton + octadecanoate (n-C18:0)  (cytosol)
   Genes: F914_RS11090 or F914_RS11640 or F914_RS13320 or F914_RS13025

175. Lysophospholipase L2 (2-acylglycerophosphoethanolamine, n-C18:1), EC 3.1.1.5
   2-Acyl-sn-glycero-3-phosphoethanolamine (n-C18:1) + Water => sn-Glycero-3-phosphoethanolamine + proton + octadecenoate (n-C18:1)  (cytosol)
   Genes: F914_RS13025 or F914_RS13320 or F914_RS11090 or F914_RS11640

176. Lysophospholipase L2 (2-acylglycerophosphoglycerol, n-C12:0), EC 3.1.1.5
   2-Acyl-sn-glycero-3-phosphoglycerol (n-C12:0) + Water => laurate + Glycerophosphoglycerol + proton  (cytosol)
   Genes: F914_RS11640 or F914_RS11090 or F914_RS13025 or F914_RS13320

177. Lysophospholipase L2 (2-acylglycerophosphoglycerol, n-C14:0), EC 3.1.1.5
   2-Acyl-sn-glycero-3-phosphoglycerol (n-C14:0) + Water => Glycerophosphoglycerol + proton + tetradecanoate (n-C14:0)  (cytosol)
   Genes: F914_RS11090 or F914_RS11640 or F914_RS13320 or F914_RS13025

178. Lysophospholipase L2 (2-acylglycerophosphoglycerol, n-C14:1), EC 3.1.1.5
   2-Acyl-sn-glycero-3-phosphoglycerol (n-C14:1) + Water => Glycerophosphoglycerol + proton + tetradecenoate (n-C14:1)  (cytosol)
   Genes: F914_RS11090 or F914_RS11640 or F914_RS13320 or F914_RS13025

179. Lysophospholipase L2 (2-acylglycerophosphoglycerol, n-C16:0), EC 3.1.1.5
   2-Acyl-sn-glycero-3-phosphoglycerol (n-C16:0) + Water => Glycerophosphoglycerol + proton + Hexadecanoate (n-C16:0)  (cytosol)
   Genes: F914_RS13320 or F914_RS13025 or F914_RS11640 or F914_RS11090

180. Lysophospholipase L2 (2-acylglycerophosphoglycerol, n-C16:1), EC 3.1.1.5
   2-Acyl-sn-glycero-3-phosphoglycerol (n-C16:1) + Water => Glycerophosphoglycerol + proton + Hexadecenoate (n-C16:1)  (cytosol)
   Genes: F914_RS13320 or F914_RS13025 or F914_RS11640 or F914_RS11090

181. Lysophospholipase L2 (2-acylglycerophosphoglycerol, n-C18:0), EC 3.1.1.5
   2-Acyl-sn-glycero-3-phosphoglycerol (n-C18:0) + Water => Glycerophosphoglycerol + proton + octadecanoate (n-C18:0)  (cytosol)
   Genes: F914_RS11090 or F914_RS11640 or F914_RS13320 or F914_RS13025

182. Lysophospholipase L2 (2-acylglycerophosphoglycerol, n-C18:1), EC 3.1.1.5
   2-Acyl-sn-glycero-3-phosphoglycerol (n-C18:1) + Water => Glycerophosphoglycerol + proton + octadecenoate (n-C18:1)  (cytosol)
   Genes: F914_RS11090 or F914_RS11640 or F914_RS13320 or F914_RS13025